Lactobacillus aviarius strain UMNLAv76 (Tjmoutinho/Lactobacillus): Reactions with no subsystem (part 2 of 2)
Organism: Ligilactobacillus aviarius
286 reactions and 178 genes.

138. 6-methyl-3-oxo-octanoyl-ACP:NADP+ oxidoreductase, EC 1.1.1.0
   NADPH + H+ + 6-methyl-3-oxo-octanoyl-ACP => NADP + 6-methyl-3-hydroxy-octanoyl-ACP  (cytosol)

139. 6-methyl-3-hydroxy-octanoyl-ACP hydro-lyase, EC 4.2.1.0
   6-methyl-3-hydroxy-octanoyl-ACP => H2O + 6-methyl-trans-oct-2-enoyl-ACP  (cytosol)

140. 6-methyl-trans-oct-2-enoyl-ACP:NAD+ oxidoreductase (A-specific), EC 1.3.1.0
   NADH + H+ + 6-methyl-trans-oct-2-enoyl-ACP => NAD + 6-methyl-octanoyl-ACP  (cytosol)
   Genes: 1606__SBML_DOTASBML_DOT__peg_._1138

141. 6-methyl-octanoyl-ACP:malonyl-[acyl-carrier-protein] C-acyltransferase (decarboxylating), EC 2.3.1.0
   Malonyl-acyl-carrierprotein- + 6-methyl-octanoyl-ACP => CO2 + ACP + 8-methyl-3-oxo-decanoyl-ACP  (cytosol)
   Genes: (1606__SBML_DOTASBML_DOT__peg_._1148 or 1606__SBML_DOTASBML_DOT__peg_._485) and 1606__SBML_DOTASBML_DOT__peg_._1144

142. 8-methyl-3-oxo-decanoyl-ACP:NADP+ oxidoreductase, EC 1.1.1.0
   NADPH + H+ + 8-methyl-3-oxo-decanoyl-ACP => NADP + 8-methyl-3-hydroxy-decanoyl-ACP  (cytosol)

143. 8-methyl-3-hydroxy-decanoyl-ACP hydro-lyase, EC 4.2.1.0
   8-methyl-3-hydroxy-decanoyl-ACP => H2O + 8-methyl-trans-dec-2-enoyl-ACP  (cytosol)

144. 8-methyl-trans-dec-2-enoyl-ACP:NAD+ oxidoreductase (A-specific), EC 1.3.1.0
   NADH + H+ + 8-methyl-trans-dec-2-enoyl-ACP => NAD + 8-methyl-decanoyl-ACP  (cytosol)
   Genes: 1606__SBML_DOTASBML_DOT__peg_._1138

145. 8-methyl-decanoyl-ACP:malonyl-[acyl-carrier-protein] C-acyltransferase (decarboxylating), EC 2.3.1.0
   Malonyl-acyl-carrierprotein- + 8-methyl-decanoyl-ACP => CO2 + ACP + 10-methyl-3-oxo-dodecanoyl-ACP  (cytosol)
   Genes: (1606__SBML_DOTASBML_DOT__peg_._1148 or 1606__SBML_DOTASBML_DOT__peg_._485) and 1606__SBML_DOTASBML_DOT__peg_._1144

146. 10-methyl-3-oxo-dodecanoyl-ACP:NADP+ oxidoreductase, EC 1.1.1.0
   NADPH + H+ + 10-methyl-3-oxo-dodecanoyl-ACP => NADP + 10-methyl-3-hydroxy-dodecanoyl-ACP  (cytosol)

147. 10-methyl-3-hydroxy-dodecanoyl-ACP hydro-lyase, EC 4.2.1.0
   10-methyl-3-hydroxy-dodecanoyl-ACP => H2O + 10-methyl-trans-dodec-2-enoyl-ACP  (cytosol)

148. 10-methyl-trans-dodec-2-enoyl-ACP:NAD+ oxidoreductase (A-specific), EC 1.3.1.0
   NADH + H+ + 10-methyl-trans-dodec-2-enoyl-ACP => NAD + 10-methyl-dodecanoyl-ACP  (cytosol)
   Genes: 1606__SBML_DOTASBML_DOT__peg_._1138

149. 10-methyl-dodecanoyl-ACP:malonyl-[acyl-carrier-protein] C-acyltransferase (decarboxylating), EC 2.3.1.0
   Malonyl-acyl-carrierprotein- + 10-methyl-dodecanoyl-ACP => CO2 + ACP + 12-methyl-3-oxo-tetra-decanoyl-ACP  (cytosol)
   Genes: (1606__SBML_DOTASBML_DOT__peg_._1148 or 1606__SBML_DOTASBML_DOT__peg_._485) and 1606__SBML_DOTASBML_DOT__peg_._1144

150. 12-methyl-3-oxo-tetra-decanoyl-ACP:NADP+ oxidoreductase, EC 1.1.1.0
   NADPH + H+ + 12-methyl-3-oxo-tetra-decanoyl-ACP => NADP + 12-methyl-3-hydroxy-tetra-decanoyl-ACP  (cytosol)

151. 12-methyl-3-hydroxy-tetra-decanoyl-ACP hydro-lyase, EC 4.2.1.0
   12-methyl-3-hydroxy-tetra-decanoyl-ACP => H2O + 12-methyl-trans-tetra-dec-2-enoyl-ACP  (cytosol)

152. 12-methyl-trans-tetra-dec-2-enoyl-ACP:NAD+ oxidoreductase (A-specific), EC 1.3.1.0
   NADH + H+ + 12-methyl-trans-tetra-dec-2-enoyl-ACP => NAD + 12-methyl-tetra-decanoyl-ACP  (cytosol)
   Genes: 1606__SBML_DOTASBML_DOT__peg_._1138

153. 12-methyl-tetra-decanoyl-ACP:malonyl-[acyl-carrier-protein] C-acyltransferase (decarboxylating), EC 2.3.1.0
   Malonyl-acyl-carrierprotein- + 12-methyl-tetra-decanoyl-ACP => CO2 + ACP + 14-methyl-3-oxo-hexa-decanoyl-ACP  (cytosol)
   Genes: (1606__SBML_DOTASBML_DOT__peg_._1148 or 1606__SBML_DOTASBML_DOT__peg_._485) and 1606__SBML_DOTASBML_DOT__peg_._1144

154. 14-methyl-3-oxo-hexa-decanoyl-ACP:NADP+ oxidoreductase, EC 1.1.1.0
   NADPH + H+ + 14-methyl-3-oxo-hexa-decanoyl-ACP => NADP + 14-methyl-3-hydroxy-hexa-decanoyl-ACP  (cytosol)

155. 14-methyl-3-hydroxy-hexa-decanoyl-ACP hydro-lyase, EC 4.2.1.0
   14-methyl-3-hydroxy-hexa-decanoyl-ACP => H2O + 14-methyl-trans-hexa-dec-2-enoyl-ACP  (cytosol)

156. 14-methyl-trans-hexa-dec-2-enoyl-ACP:NAD+ oxidoreductase (A-specific), EC 1.3.1.0
   NADH + H+ + 14-methyl-trans-hexa-dec-2-enoyl-ACP => NAD + 14-methyl-hexa-decanoyl-ACP  (cytosol)
   Genes: 1606__SBML_DOTASBML_DOT__peg_._1138

157. DNA replication
   => DNA replication  (cytosol)
   Genes: 1606__SBML_DOTASBML_DOT__peg_._1078 and 1606__SBML_DOTASBML_DOT__peg_._1224 and 1606__SBML_DOTASBML_DOT__peg_._1231 and 1606__SBML_DOTASBML_DOT__peg_._393 and 1606__SBML_DOTASBML_DOT__peg_._394 and 1606__SBML_DOTASBML_DOT__peg_._400 and 1606__SBML_DOTASBML_DOT__peg_._414 and 1606__SBML_DOTASBML_DOT__peg_._423 and 1606__SBML_DOTASBML_DOT__peg_._424 and 1606__SBML_DOTASBML_DOT__peg_._588 and 1606__SBML_DOTASBML_DOT__peg_._602 and 1606__SBML_DOTASBML_DOT__peg_._650 and 1606__SBML_DOTASBML_DOT__peg_._797 and 1606__SBML_DOTASBML_DOT__peg_._82 and 1606__SBML_DOTASBML_DOT__peg_._892 and 1606__SBML_DOTASBML_DOT__peg_._893 and 1606__SBML_DOTASBML_DOT__peg_._897 and 1606__SBML_DOTASBML_DOT__peg_._898 and 1606__SBML_DOTASBML_DOT__peg_._901

158. aminopeptidase, EC 3.4.13.18
   H2O + gly-asp-L <=> Glycine + L-Aspartate  (cytosol)
   Genes: 1606__SBML_DOTASBML_DOT__peg_._1342

159. Gly-Phe aminopeptidase, EC 3.4.11.2
   H2O + Gly-Phe <=> Glycine + L-Phenylalanine  (cytosol)
   Genes: 1606__SBML_DOTASBML_DOT__peg_._1342

160. aminopeptidase, EC 3.4.13.18
   H2O + L-alanylglycine <=> Glycine + L-Alanine  (cytosol)
   Genes: 1606__SBML_DOTASBML_DOT__peg_._1342

161. Gly-Try aminopeptidase, EC 3.4.11.2
   H2O + Gly-Tyr <=> Glycine + L-Tyrosine  (cytosol)
   Genes: 1606__SBML_DOTASBML_DOT__peg_._1342

162. aminopeptidase, EC 3.4.13.18
   H2O + Gly-Gln <=> Glycine + L-Glutamine  (cytosol)
   Genes: 1606__SBML_DOTASBML_DOT__peg_._1342

163. Gly-Cys aminopeptidase, EC 3.4.11.2
   H2O + Gly-Cys <=> Glycine + L-Cysteine  (cytosol)
   Genes: 1606__SBML_DOTASBML_DOT__peg_._1342

164. methionyl aminopeptidase
   H2O + gly-glu-L <=> L-Glutamate + Glycine  (cytosol)
   Genes: 1606__SBML_DOTASBML_DOT__peg_._1342

165. 10-Formyltetrahydrofolate:L-glutamate ligase (ADP-forming), EC 6.3.2.12, 6.3.2.17
   ATP + L-Glutamate + 10-Formyltetrahydrofolate => ADP + Phosphate + H+ + 10-Formyl-THF-L-glutamate  (cytosol)
   Genes: 1606__SBML_DOTASBML_DOT__peg_._980 and 1606__SBML_DOTASBML_DOT__peg_._980

166. methionyl aminopeptidase
   H2O + ala-L-glu-L <=> L-Glutamate + L-Alanine  (cytosol)
   Genes: 1606__SBML_DOTASBML_DOT__peg_._1342

167. 4-Hydroxy-L-glutamate:2-oxoglutarate aminotransferase, EC 2.6.1.23
   2-Oxoglutarate + 4-Hydroxy-L-glutamate <=> L-Glutamate + 4-Hydroxy-2-oxoglutarate  (cytosol)
   Genes: 1606__SBML_DOTASBML_DOT__peg_._1107

168. ATP:L-glutamate 1-phosphotransferase, EC 2.7.2.13
   ATP + L-Glutamate + H+ <=> ADP + L-Glutamyl 1-phosphate  (cytosol)
   Genes: 1606__SBML_DOTASBML_DOT__peg_._698

169. methionyl aminopeptidase
   H2O + ala-L-Thr-L <=> L-Alanine + L-Threonine  (cytosol)
   Genes: 1606__SBML_DOTASBML_DOT__peg_._1342

170. aminopeptidase, EC 3.4.13.18
   H2O + Ala-Gln <=> L-Alanine + L-Glutamine  (cytosol)
   Genes: 1606__SBML_DOTASBML_DOT__peg_._1342

171. aminopeptidase, EC 3.4.13.18
   H2O + ala-L-asp-L <=> L-Alanine + L-Aspartate  (cytosol)
   Genes: 1606__SBML_DOTASBML_DOT__peg_._1342

172. aminopeptidase, EC 3.4.13.18
   H2O + Ala-His <=> L-Alanine + L-Histidine  (cytosol)
   Genes: 1606__SBML_DOTASBML_DOT__peg_._1342

173. methionyl aminopeptidase
   H2O + H+ + met-L-ala-L <=> L-Alanine + L-Methionine  (cytosol)
   Genes: 1606__SBML_DOTASBML_DOT__peg_._1342

174. aminopeptidase, EC 3.4.13.18
   H2O + Gly-Met <=> Glycine + L-Methionine  (cytosol)
   Genes: 1606__SBML_DOTASBML_DOT__peg_._1342

175. Gly-Leu aminopeptidase, EC 3.4.11.2
   H2O + Gly-Leu <=> Glycine + L-Leucine  (cytosol)
   Genes: 1606__SBML_DOTASBML_DOT__peg_._1342

176. Glycodeoxycholate amidohydrolase, EC 3.5.1.24
   H2O + Glycodeoxycholate <=> Glycine + Deoxycholate  (cytosol)
   Genes: 1606__SBML_DOTASBML_DOT__peg_._1076 or 1606__SBML_DOTASBML_DOT__peg_._449

177. methionyl aminopeptidase
   H2O + gly-asn-L <=> Glycine + L-Asparagine  (cytosol)
   Genes: 1606__SBML_DOTASBML_DOT__peg_._1342

178. Taurodeoxycholate amidohydrolase, EC 3.5.1.24
   H2O + Taurodeoxycholate <=> Taurine + Deoxycholate  (cytosol)
   Genes: 1606__SBML_DOTASBML_DOT__peg_._1076 or 1606__SBML_DOTASBML_DOT__peg_._449

179. thiazole phosphate synthesis
   ATP + L-Tyrosine + L-Cysteine + 1-deoxy-D-xylulose5-phosphate => H2O + CO2 + PPi + AMP + L-Alanine + 2 H+ + 4-Methyl-5--2-phosphoethyl-thiazole + 4-Hydroxy-benzylalcohol  (cytosol)
   Genes: 1606__SBML_DOTASBML_DOT__peg_._60

180. ATP:D-ribose-5-phosphate 1-phosphotransferase, EC 2.7.1.18
   ATP + H+ + ribose-5-phosphate <=> ADP + Ribose 1,5-bisphosphate  (cytosol)
   Genes: 1606__SBML_DOTASBML_DOT__peg_._730

181. isohexadecanoyl-phosphatidate cytidylyltransferase, EC 2.7.7.41
   CTP + 1,2-diisohexadecanoyl-sn-glycerol 3-phosphate <=> PPi + H+ + CDP-1,2-diisohexadecanoylglycerol  (cytosol)
   Genes: 1606__SBML_DOTASBML_DOT__peg_._569

182. rxn03463, EC 2.4.99.8
   CMP-N-acetylneuraminate + GT1a <=> CMP + H+ + GQ1  (cytosol)
   Genes: 1606__SBML_DOTASBML_DOT__peg_._111

183. Lactose galactohydrolase, EC 3.2.1.108, 3.2.1.23
   H2O + LACT <=> D-Glucose + Galactose  (cytosol)
   Genes: 1606__SBML_DOTASBML_DOT__peg_._1406 or 1606__SBML_DOTASBML_DOT__peg_._1406

184. D-glucose aldose-ketose-isomerase, EC 5.3.1.5
   D-Glucose <=> D-Fructose  (cytosol)
   Genes: 1606__SBML_DOTASBML_DOT__peg_._1450

185. ATP:D-fructose 6-phosphotransferase, EC 2.7.1.1, 2.7.1.4
   ATP + D-Fructose <=> ADP + H+ + D-fructose-6-phosphate  (cytosol)
   Genes: 1606__SBML_DOTASBML_DOT__peg_._1377

186. ITP:D-fructose-6-phosphate 1-phosphotransferase, EC 2.7.1.11
   ITP + D-fructose-6-phosphate <=> H+ + IDP + D-fructose-1,6-bisphosphate  (cytosol)
   Genes: 1606__SBML_DOTASBML_DOT__peg_._544 or 1606__SBML_DOTASBML_DOT__peg_._852

187. UTP:D-fructose-6-phosphate 1-phosphotransferase, EC 2.7.1.11
   UTP + D-fructose-6-phosphate <=> UDP + H+ + D-fructose-1,6-bisphosphate  (cytosol)
   Genes: 1606__SBML_DOTASBML_DOT__peg_._544 or 1606__SBML_DOTASBML_DOT__peg_._852

188. ADP:D-fructose-6-phosphate 1-phosphotransferase, EC 2.7.1.146
   ADP + D-fructose-6-phosphate <=> AMP + 2 H+ + D-fructose-1,6-bisphosphate  (cytosol)
   Genes: 1606__SBML_DOTASBML_DOT__peg_._1442 or 1606__SBML_DOTASBML_DOT__peg_._377

189. CTP:D-fructose-6-phosphate 1-phosphotransferase, EC 2.7.1.11
   CTP + D-fructose-6-phosphate <=> H+ + CDP + D-fructose-1,6-bisphosphate  (cytosol)
   Genes: 1606__SBML_DOTASBML_DOT__peg_._544 or 1606__SBML_DOTASBML_DOT__peg_._852

190. D-mannose-6-phosphate aldose-ketose-isomerase, EC 5.3.1.8
   D-mannose-6-phosphate <=> D-fructose-6-phosphate  (cytosol)
   Genes: 1606__SBML_DOTASBML_DOT__peg_._1018

191. D-glucose-6-phosphate aldose-ketose-isomerase, EC 5.3.1.9
   D-glucose-6-phosphate <=> D-fructose-6-phosphate  (cytosol)
   Genes: 1606__SBML_DOTASBML_DOT__peg_._1450

192. Gal-beta1->3GalNAc-beta1->4Gal-beta1->4Glc-beta1->1'Cer galactohydrolase, EC 3.2.1.23
   H2O + GA1 <=> Galactose + GA2  (cytosol)
   Genes: 1606__SBML_DOTASBML_DOT__peg_._1406

193. ATP:nucleoside-phosphate phosphotransferase, EC 2.7.4.4
   ATP + Nucleoside phosphate <=> ADP + NDP  (cytosol)
   Genes: 1606__SBML_DOTASBML_DOT__peg_._605

194. myristoyl-lipoteichoic acid synthesis (n=24), unlinked, D-alanine substituted
   24 ATP + 24 D-Alanine + Myristoyllipoteichoic acid (n=24), linked, unsubstituted => 24 PPi + 24 AMP + 50 H+ + Myristoyllipoteichoic acid (n=24), linked, D-alanine substituted  (cytosol)
   Genes: 1606__SBML_DOTASBML_DOT__peg_._620

195. CDP-diacylglycerol synthetase (n-C14:1), EC 2.7.7.41
   CTP + 1,2-ditetradec-7-enoyl-sn-glycerol 3-phosphate <=> PPi + H+ + CDP-1,2-ditetradec-7-enoylglycerol  (cytosol)
   Genes: 1606__SBML_DOTASBML_DOT__peg_._569

196. rxn03185, EC 2.4.99.8
   CMP-N-acetylneuraminate + GD1a <=> CMP + H+ + GT1b  (cytosol)
   Genes: 1606__SBML_DOTASBML_DOT__peg_._111

197. 2-Aryl-2-methylmalonate carboxy-lyase, EC 4.1.1.76
   H+ + 2-Aryl-2-methylmalonate <=> CO2 + 2-Arylpropionate  (cytosol)
   Genes: 1606__SBML_DOTASBML_DOT__peg_._1241

198. ATP:sedoheptulose 1-phosphotransferase, EC 2.7.1.3
   ATP + Volemulose <=> ADP + Sedoheptulose 1-phosphate  (cytosol)
   Genes: 1606__SBML_DOTASBML_DOT__peg_._529

199. reduced-riboflavin:NAD+ oxidoreductase, EC 1.5.1.30, 1.5.1.41
   NADH + 2 H+ + Riboflavin <=> NAD + Reduced riboflavin  (cytosol)
   Genes: 1606__SBML_DOTASBML_DOT__peg_._108

200. NAD kinase (dTTP), EC 2.7.1.23
   NAD + TTP <=> NADP + H+ + dTDP  (cytosol)
   Genes: 1606__SBML_DOTASBML_DOT__peg_._1175

201. methionyl aminopeptidase
   H2O + gly-pro-L => Glycine + L-Proline  (cytosol)
   Genes: 1606__SBML_DOTASBML_DOT__peg_._1342

202. isotetradecanoyl-phosphatidate cytidylyltransferase, EC 2.7.7.41
   CTP + 1,2-diisotetradecanoyl-sn-glycerol 3-phosphate <=> PPi + H+ + CDP-1,2-diisotetradecanoylglycerol  (cytosol)
   Genes: 1606__SBML_DOTASBML_DOT__peg_._569

203. lactate oxidation, EC 1.1.2.3
   L-Lactate + Ubiquinone-8 => Pyruvate + Ubiquinol-8  (cytosol)
   Genes: 1606__SBML_DOTASBML_DOT__peg_._1527

204. Biuret amidohydrolase, EC 3.5.1.84
   H2O + H+ + Biuret <=> CO2 + NH3 + Urea  (cytosol)
   Genes: 1606__SBML_DOTASBML_DOT__peg_._1058 or 1606__SBML_DOTASBML_DOT__peg_._70

205. isopentadecanoyl-lipoteichoic acid synthesis (n=24), unlinked, D-alanine substituted
   24 ATP + 24 D-Alanine + Isopentadecanoyllipoteichoic acid (n=24), linked, unsubstituted => 24 PPi + 24 AMP + 48 H+ + Isopentadecanoyllipoteichoic acid (n=24), linked, D-alanine substituted  (cytosol)
   Genes: 1606__SBML_DOTASBML_DOT__peg_._620

206. 14-methyl-trans-pentadec-2-enoyl-ACP:NAD+ oxidoreductase (A-specific), EC 1.3.1.0
   NADH + H+ + 14-methyl-trans-pentadec-2-enoyl-ACP => NAD + 14-methyl-pentadecanoyl-ACP  (cytosol)
   Genes: 1606__SBML_DOTASBML_DOT__peg_._1138

207. Undecaprenyl-diphospho-N-acetylmuramoyl-(N-acetylglucosamine)-, EC 6.3.1.2
   ATP + NH3 + Undecaprenyl-diphospho-N-acetylmuramoyl-(N-acetylglucosamine)-L-alanyl-D-glutamyl-L-lysyl-D-alanyl-D-alanine => ADP + Phosphate + H+ + Undecaprenyl-diphospho-N-acetylmuramoyl-(N-acetylglucosamine)-L-alanyl-D-glutaminyl-L-lysyl-D-alanyl-D-alanine  (cytosol)
   Genes: 1606__SBML_DOTASBML_DOT__peg_._606

208. 10-methyl-trans-undec-2-enoyl-ACP:NAD+ oxidoreductase (A-specific), EC 1.3.1.0
   NADH + H+ + 10-methyl-trans-undec-2-enoyl-ACP => NAD + 10-methyl-undecanoyl-ACP  (cytosol)
   Genes: 1606__SBML_DOTASBML_DOT__peg_._1138

209. 10-methyl-undecanoyl-ACP:malonyl-[acyl-carrier-protein] C-acyltransferase (decarboxylating), EC 2.3.1.0
   Malonyl-acyl-carrierprotein- + 10-methyl-undecanoyl-ACP => CO2 + ACP + 12-methyl-3-oxo-tridecanoyl-ACP  (cytosol)
   Genes: (1606__SBML_DOTASBML_DOT__peg_._1148 or 1606__SBML_DOTASBML_DOT__peg_._485) and 1606__SBML_DOTASBML_DOT__peg_._1144

210. 6-methyl-trans-hept-2-enoyl-ACP:NAD+ oxidoreductase (A-specific), EC 1.3.1.0
   NADH + H+ + 6-methyl-trans-hept-2-enoyl-ACP => NAD + 6-methyl-heptanoyl-ACP  (cytosol)
   Genes: 1606__SBML_DOTASBML_DOT__peg_._1138

211. 6-methyl-heptanoyl-ACP:malonyl-[acyl-carrier-protein] C-acyltransferase (decarboxylating), EC 2.3.1.0
   Malonyl-acyl-carrierprotein- + 6-methyl-heptanoyl-ACP => CO2 + ACP + 8-methyl-3-oxo-nonanoyl-ACP  (cytosol)
   Genes: (1606__SBML_DOTASBML_DOT__peg_._1148 or 1606__SBML_DOTASBML_DOT__peg_._485) and 1606__SBML_DOTASBML_DOT__peg_._1144

212. guanylate kinase (GMP:dATP)
   H+ + dATP + GMP <=> GDP + dADP  (cytosol)
   Genes: 1606__SBML_DOTASBML_DOT__peg_._605

213. rxn03282, EC 1.1.1.1
   NAD + 5beta-Cholestane-3alpha,7alpha,26-triol <=> NADH + H+ + 3alpha,7alpha-Dihydroxy-5beta-cholestan-26-al  (cytosol)
   Genes: 1606__SBML_DOTASBML_DOT__peg_._959 or 1606__SBML_DOTASBML_DOT__peg_._960

214. RNA transcription
   => RNA transcription  (cytosol)
   Genes: (1606__SBML_DOTASBML_DOT__peg_._770 or 1606__SBML_DOTASBML_DOT__peg_._771) and 1606__SBML_DOTASBML_DOT__peg_._1262 and 1606__SBML_DOTASBML_DOT__peg_._1337 and 1606__SBML_DOTASBML_DOT__peg_._1338 and 1606__SBML_DOTASBML_DOT__peg_._5 and 1606__SBML_DOTASBML_DOT__peg_._589 and 1606__SBML_DOTASBML_DOT__peg_._870 and 1606__SBML_DOTASBML_DOT__peg_._871 and 1606__SBML_DOTASBML_DOT__peg_._890

215. Lysophospholipase L1 (2-acylglycerophosphotidate, n-C14:1) (periplasm), EC 3.1.1.5
   H2O + 1-tetradec-7-enoyl-sn-glycerol 3-phosphate => 2 H+ + Glycerol-3-phosphate + tetradecenoate  (cytosol)
   Genes: 1606__SBML_DOTASBML_DOT__peg_._555

216. CDP-diacylglycerol synthetase (n-C12:0), EC 2.7.7.41
   CTP + 1,2-didodecanoyl-sn-glycerol 3-phosphate <=> PPi + H+ + CDP-1,2-didodecanoylglycerol  (cytosol)
   Genes: 1606__SBML_DOTASBML_DOT__peg_._569

217. alpha-D-Hexose 1-phosphate 1,6-phosphomutase, EC 5.4.2.2
   alpha-D-Hexose 1-phosphate <=> alpha-D-Hexose 6-phosphate  (cytosol)
   Genes: 1606__SBML_DOTASBML_DOT__peg_._1521

218. isotetradecanoyl-lipoteichoic acid synthesis (n=24), unlinked, D-alanine substituted
   24 ATP + 24 D-Alanine + Isotetradecanoyllipoteichoic acid (n=24), linked, unsubstituted => 24 PPi + 24 AMP + 48 H+ + Isotetradecanoyllipoteichoic acid (n=24), linked, D-alanine substituted  (cytosol)
   Genes: 1606__SBML_DOTASBML_DOT__peg_._620

219. aminopeptidase, EC 3.4.13.18
   H2O + Ala-Leu => L-Alanine + L-Leucine  (cytosol)
   Genes: 1606__SBML_DOTASBML_DOT__peg_._1342

220. Secondary_alcohol:NAD+ oxidoreductase, EC 1.1.1.1
   NAD + Secondary alcohol <=> NADH + H+ + Ketone  (cytosol)
   Genes: 1606__SBML_DOTASBML_DOT__peg_._959 or 1606__SBML_DOTASBML_DOT__peg_._960

221. Protein biosynthesis
   => Protein biosynthesis  (cytosol)
   Genes: (1606__SBML_DOTASBML_DOT__peg_._499 or 1606__SBML_DOTASBML_DOT__peg_._615) and 1606__SBML_DOTASBML_DOT__peg_._101 and 1606__SBML_DOTASBML_DOT__peg_._103 and 1606__SBML_DOTASBML_DOT__peg_._1047 and 1606__SBML_DOTASBML_DOT__peg_._1048 and 1606__SBML_DOTASBML_DOT__peg_._1081 and 1606__SBML_DOTASBML_DOT__peg_._1082 and 1606__SBML_DOTASBML_DOT__peg_._1083 and 1606__SBML_DOTASBML_DOT__peg_._1132 and 1606__SBML_DOTASBML_DOT__peg_._121 and 1606__SBML_DOTASBML_DOT__peg_._1261 and 1606__SBML_DOTASBML_DOT__peg_._1263 and 1606__SBML_DOTASBML_DOT__peg_._1264 and 1606__SBML_DOTASBML_DOT__peg_._1265 and 1606__SBML_DOTASBML_DOT__peg_._1269 and 1606__SBML_DOTASBML_DOT__peg_._1270 and 1606__SBML_DOTASBML_DOT__peg_._1271 and 1606__SBML_DOTASBML_DOT__peg_._1272 and 1606__SBML_DOTASBML_DOT__peg_._1273 and 1606__SBML_DOTASBML_DOT__peg_._1274 and 1606__SBML_DOTASBML_DOT__peg_._1275 and 1606__SBML_DOTASBML_DOT__peg_._1276 and 1606__SBML_DOTASBML_DOT__peg_._1277 and 1606__SBML_DOTASBML_DOT__peg_._1278 and 1606__SBML_DOTASBML_DOT__peg_._1279 and 1606__SBML_DOTASBML_DOT__peg_._1280 and 1606__SBML_DOTASBML_DOT__peg_._1281 and 1606__SBML_DOTASBML_DOT__peg_._1282 and 1606__SBML_DOTASBML_DOT__peg_._1283 and 1606__SBML_DOTASBML_DOT__peg_._1284 and 1606__SBML_DOTASBML_DOT__peg_._1285 and 1606__SBML_DOTASBML_DOT__peg_._1286 and 1606__SBML_DOTASBML_DOT__peg_._1287 and 1606__SBML_DOTASBML_DOT__peg_._1288 and 1606__SBML_DOTASBML_DOT__peg_._1289 and 1606__SBML_DOTASBML_DOT__peg_._1333 and 1606__SBML_DOTASBML_DOT__peg_._1334 and 1606__SBML_DOTASBML_DOT__peg_._1383 and 1606__SBML_DOTASBML_DOT__peg_._142 and 1606__SBML_DOTASBML_DOT__peg_._1564 and 1606__SBML_DOTASBML_DOT__peg_._246 and 1606__SBML_DOTASBML_DOT__peg_._253 and 1606__SBML_DOTASBML_DOT__peg_._271 and 1606__SBML_DOTASBML_DOT__peg_._31 and 1606__SBML_DOTASBML_DOT__peg_._366 and 1606__SBML_DOTASBML_DOT__peg_._382 and 1606__SBML_DOTASBML_DOT__peg_._383 and 1606__SBML_DOTASBML_DOT__peg_._447 and 1606__SBML_DOTASBML_DOT__peg_._448 and 1606__SBML_DOTASBML_DOT__peg_._469 and 1606__SBML_DOTASBML_DOT__peg_._470 and 1606__SBML_DOTASBML_DOT__peg_._495 and 1606__SBML_DOTASBML_DOT__peg_._505 and 1606__SBML_DOTASBML_DOT__peg_._506 and 1606__SBML_DOTASBML_DOT__peg_._541 and 1606__SBML_DOTASBML_DOT__peg_._556 and 1606__SBML_DOTASBML_DOT__peg_._56 and 1606__SBML_DOTASBML_DOT__peg_._580 and 1606__SBML_DOTASBML_DOT__peg_._584 and 1606__SBML_DOTASBML_DOT__peg_._595 and 1606__SBML_DOTASBML_DOT__peg_._601 and 1606__SBML_DOTASBML_DOT__peg_._637 and 1606__SBML_DOTASBML_DOT__peg_._646 and 1606__SBML_DOTASBML_DOT__peg_._647 and 1606__SBML_DOTASBML_DOT__peg_._649 and 1606__SBML_DOTASBML_DOT__peg_._800 and 1606__SBML_DOTASBML_DOT__peg_._805 and 1606__SBML_DOTASBML_DOT__peg_._83 and 1606__SBML_DOTASBML_DOT__peg_._84 and 1606__SBML_DOTASBML_DOT__peg_._840 and 1606__SBML_DOTASBML_DOT__peg_._891 and 1606__SBML_DOTASBML_DOT__peg_._900 and 1606__SBML_DOTASBML_DOT__peg_._902 and 1606__SBML_DOTASBML_DOT__peg_._981 and 1606__SBML_DOTASBML_DOT__peg_._985

222. CDP-diacylglycerol synthetase (n-C16:1), EC 2.7.7.41
   CTP + 1,2-dihexadec-9-enoyl-sn-glycerol 3-phosphate <=> PPi + H+ + CDP-1,2-dihexadec-9-enoylglycerol  (cytosol)
   Genes: 1606__SBML_DOTASBML_DOT__peg_._569

223. anteisopentadecanoyl-phosphatidate cytidylyltransferase, EC 2.7.7.41
   CTP + 1,2-dianteisopentadecanoyl-sn-glycerol 3-phosphate <=> PPi + H+ + CDP-1,2-dianteisopentadecanoylglycerol  (cytosol)
   Genes: 1606__SBML_DOTASBML_DOT__peg_._569

224. Lysophospholipase L2 (2-acylglycerophosphoglycerol, n-C14:1), EC 3.1.1.5
   H2O + 2-Acyl-sn-glycero-3-phosphoglycerol tetradec-7-enoyl => H+ + Glycerophosphoglycerol + tetradecenoate  (cytosol)
   Genes: 1606__SBML_DOTASBML_DOT__peg_._555

225. palmitoyl-lipoteichoic acid synthesis (n=24), unlinked, D-alanine substituted
   24 ATP + 24 D-Alanine + Palmitoyllipoteichoic acid (n=24), linked, unsubstituted => 24 PPi + 24 AMP + 48 H+ + Palmitoyllipoteichoic acid (n=24), linked, D-alanine substituted  (cytosol)
   Genes: 1606__SBML_DOTASBML_DOT__peg_._620

226. isohexadecanoyl-lipoteichoic acid synthesis (n=24), unlinked, D-alanine substituted
   24 ATP + 24 D-Alanine + Isohexadecanoyllipoteichoic acid (n=24), linked, unsubstituted => 24 PPi + 24 AMP + 48 H+ + Isohexadecanoyllipoteichoic acid (n=24), linked, D-alanine substituted  (cytosol)
   Genes: 1606__SBML_DOTASBML_DOT__peg_._620

227. UDPglucosamine 4-epimerase, EC 5.1.3.16
   UDP-glucosamine <=> UDP-galactosamine  (cytosol)
   Genes: 1606__SBML_DOTASBML_DOT__peg_._1103 or 1606__SBML_DOTASBML_DOT__peg_._1248 or 1606__SBML_DOTASBML_DOT__peg_._1250 or 1606__SBML_DOTASBML_DOT__peg_._1407

228. Arbutin 6-phosphate glucohydrolase, EC 3.2.1.86
   H2O + Arbutin-6P <=> D-glucose-6-phosphate + Quinol  (cytosol)
   Genes: 1606__SBML_DOTASBML_DOT__peg_._913 or 1606__SBML_DOTASBML_DOT__peg_._938

229. O-Acylcarnitine acylhydrolase, EC 3.1.1.28
   H2O + O-Acylcarnitine <=> Carboxylic acid + H+ + Carnitine  (cytosol)
   Genes: 1606__SBML_DOTASBML_DOT__peg_._1172

230. rxn07056, EC 3.5.1.1, 3.5.1.12, 3.5.1.19
   H2O + Amide <=> NH3 + Carboxylic acid  (cytosol)
   Genes: 1606__SBML_DOTASBML_DOT__peg_._1134

231. 6-phospho-beta-glucosidase
   H2O + Salicin-6P => D-glucose-6-phosphate + Saligenin  (cytosol)
   Genes: 1606__SBML_DOTASBML_DOT__peg_._913 or 1606__SBML_DOTASBML_DOT__peg_._938

232. 3-Oxooctodecanoyl-ACP:malonyl-[acyl-carrier-protein] C-acyltransferase (decarboxylating), EC 2.3.1.0
   hexadecanoyl-acp + Malonyl-acyl-carrierprotein- => CO2 + ACP + 3-Oxooctodecanoyl-ACP  (cytosol)
   Genes: (1606__SBML_DOTASBML_DOT__peg_._1148 or 1606__SBML_DOTASBML_DOT__peg_._485) and 1606__SBML_DOTASBML_DOT__peg_._1144

233. rxn04132
   H2O + 5-Hydroxyisourate => CO2 + H+ + (R)-Allantoin  (cytosol)

234. anteisopentadecanoyl-lipoteichoic acid synthesis (n=24), unlinked, D-alanine substituted
   24 ATP + 24 D-Alanine + Anteisopentadecanoyllipoteichoic acid (n=24), linked, unsubstituted => 24 PPi + 24 AMP + 47 H+ + Anteisopentadecanoyllipoteichoic acid (n=24), linked, D-alanine substituted  (cytosol)
   Genes: 1606__SBML_DOTASBML_DOT__peg_._620

235. Lysophospholipase L2 (2-acylglycerophosphoethanolamine, n-C14:1), EC 3.1.1.5
   H2O + 2-Acyl-sn-glycero-3-phosphoethanolamine tetradec-7-enoyl => H+ + Glycerophosphoethanolamine + tetradecenoate  (cytosol)
   Genes: 1606__SBML_DOTASBML_DOT__peg_._555

236. ATP:protein-L-histidine N(pi)-phosphotransferase, EC 2.7.13.1
   ATP + Protein histidine <=> ADP + H+ + Protein N-pros-phosphohistidine  (cytosol)
   Genes: 1606__SBML_DOTASBML_DOT__peg_._691 or 1606__SBML_DOTASBML_DOT__peg_._786 or 1606__SBML_DOTASBML_DOT__peg_._888

237. CDP-diacylglycerol synthetase (n-C18:1), EC 2.7.7.41
   CTP + 1,2-dioctadec-11-enoyl-sn-glycerol 3-phosphate <=> PPi + H+ + CDP-1,2-dioctadec-11-enoylglycerol  (cytosol)
   Genes: 1606__SBML_DOTASBML_DOT__peg_._569

238. rxn06750, EC 2.4.99.8
   CMP-N-acetylneuraminate + GM2 <=> CMP + H+ + GD2  (cytosol)
   Genes: 1606__SBML_DOTASBML_DOT__peg_._111

239. malonate carboxy-lyase (biotin-independent/biotin-dependent), EC 4.1.1.88, 4.1.1.89
   H+ + Malonate => CO2 + Acetate  (cytosol)
   Genes: (1606__SBML_DOTASBML_DOT__peg_._1496 or 1606__SBML_DOTASBML_DOT__peg_._210) and 1606__SBML_DOTASBML_DOT__peg_._211 and 1606__SBML_DOTASBML_DOT__peg_._212 and 1606__SBML_DOTASBML_DOT__peg_._212

240. CDP-diacylglycerol synthetase (n-C16:0), EC 2.7.7.41
   CTP + 1,2-dihexadecanoyl-sn-glycerol 3-phosphate <=> PPi + H+ + CDP-1,2-dihexadecanoylglycerol  (cytosol)
   Genes: 1606__SBML_DOTASBML_DOT__peg_._569

241. 4-methyl-trans-pent-2-enoyl-ACP:NAD+ oxidoreductase (A-specific), EC 1.3.1.0
   NADH + H+ + 4-methyl-trans-pent-2-enoyl-ACP => NAD + 4-methyl-pentanoyl-ACP  (cytosol)
   Genes: 1606__SBML_DOTASBML_DOT__peg_._1138

242. 4-methyl-pentanoyl-ACP:malonyl-[acyl-carrier-protein] C-acyltransferase (decarboxylating), EC 2.3.1.0
   Malonyl-acyl-carrierprotein- + 4-methyl-pentanoyl-ACP => CO2 + ACP + 6-methyl-3-oxo-heptanoyl-ACP  (cytosol)
   Genes: (1606__SBML_DOTASBML_DOT__peg_._1148 or 1606__SBML_DOTASBML_DOT__peg_._485) and 1606__SBML_DOTASBML_DOT__peg_._1144

243. 2-oxo-acid carboxy-lyase (aldehyde-forming), EC 4.1.1.1
   H+ + 2-Oxo acid <=> CO2 + RCHO  (cytosol)
   Genes: 1606__SBML_DOTASBML_DOT__peg_._912

244. 12-methyl-trans-tridec-2-enoyl-ACP:NAD+ oxidoreductase (A-specific), EC 1.3.1.0
   NADH + H+ + 12-methyl-trans-tridec-2-enoyl-ACP => NAD + 12-methyl-tridecanoyl-ACP  (cytosol)
   Genes: 1606__SBML_DOTASBML_DOT__peg_._1138

245. 12-methyl-tridecanoyl-ACP:malonyl-[acyl-carrier-protein] C-acyltransferase (decarboxylating), EC 2.3.1.0
   Malonyl-acyl-carrierprotein- + 12-methyl-tridecanoyl-ACP => CO2 + ACP + 14-methyl-3-oxo-pentadecanoyl-ACP  (cytosol)
   Genes: (1606__SBML_DOTASBML_DOT__peg_._1148 or 1606__SBML_DOTASBML_DOT__peg_._485) and 1606__SBML_DOTASBML_DOT__peg_._1144

246. [Protein]-L-serine epimerase, EC 5.1.1.16
   Protein serine <=> [Protein]-D-serine  (cytosol)
   Genes: 1606__SBML_DOTASBML_DOT__peg_._765

247. ADP:D-ribose-5-phosphate adenylyltransferase, EC 2.7.7.35
   ADP + ribose-5-phosphate <=> Phosphate + ADPribose  (cytosol)
   Genes: 1606__SBML_DOTASBML_DOT__peg_._776

248. CMP-N-acetylneuraminate:alpha-N-acetylneuraminyl-2,3-beta-D-galactoside alpha-2,8-N-acetylneuraminyltransferase, EC 2.4.99.8
   CMP-N-acetylneuraminate + alpha-N-Acetylneuraminyl-2,3-beta-D-galactosyl-R <=> CMP + H+ + alpha-N-Acetylneuraminyl-2,8-alpha-N-acetylneuraminyl-2,3-beta-D- galactosyl-R  (cytosol)
   Genes: 1606__SBML_DOTASBML_DOT__peg_._111

249. Lysophospholipase L1 (2-acylglycerophosphoethanolamine, n-C18:0) (periplasm), EC 3.1.1.5
   H2O + H+ + L-2-Lysophosphatidylethanolamine => Glycerophosphoethanolamine + ocdca  (cytosol)
   Genes: 1606__SBML_DOTASBML_DOT__peg_._555

250. S-Methyl-3-phospho-1-thio-D-glycerate phosphohydrolase, EC 3.1.3.14
   H2O + S-Methyl-3-phospho-1-thio-D-glycerate <=> Phosphate + H+ + S-Methyl-1-thio-D-glycerate  (cytosol)
   Genes: 1606__SBML_DOTASBML_DOT__peg_._1105

251. Lysolecithin 2,3-acylmutase, EC 5.4.1.1
   3-Lysolecithin <=> 2-Lysolecithin  (cytosol)
   Genes: 1606__SBML_DOTASBML_DOT__peg_._1459 or 1606__SBML_DOTASBML_DOT__peg_._712

252. isopentadecanoyl-phosphatidate cytidylyltransferase, EC 2.7.7.41
   CTP + 1,2-diisopentadecanoyl-sn-glycerol 3-phosphate <=> PPi + H+ + CDP-1,2-diisopentadecanoylglycerol  (cytosol)
   Genes: 1606__SBML_DOTASBML_DOT__peg_._569

253. Dihydrolipoamide:NAD+ oxidoreductase, EC 1.8.1.4
   NAD + Dihydrolipoamide <=> NADH + H+ + Lipoamide  (cytosol)
   Genes: 1606__SBML_DOTASBML_DOT__peg_._574

254. Lysophospholipase L2 (2-acylglycerophosphotidate, n-C14:1), EC 3.1.1.5
   H2O + 2-tetradec-7-enoyl-sn-glycerol 3-phosphate => 2 H+ + Glycerol-3-phosphate + tetradecenoate  (cytosol)
   Genes: 1606__SBML_DOTASBML_DOT__peg_._555

255. 6-phospho-beta-D-glucosyl-(1->4)-D-glucose 6-phosphoglucohydrolase, EC 3.2.1.86
   H2O + cellobiose 6-phoshate => D-Glucose + D-glucose-6-phosphate  (cytosol)
   Genes: (1606__SBML_DOTASBML_DOT__peg_._913 or 1606__SBML_DOTASBML_DOT__peg_._938) or (1606__SBML_DOTASBML_DOT__peg_._913 or 1606__SBML_DOTASBML_DOT__peg_._938)

256. 8-methyl-trans-non-2-enoyl-ACP:NAD+ oxidoreductase (A-specific), EC 1.3.1.0
   NADH + H+ + 8-methyl-trans-non-2-enoyl-ACP => NAD + 8-methyl-nonanoyl-ACP  (cytosol)
   Genes: 1606__SBML_DOTASBML_DOT__peg_._1138

257. 8-methyl-nonanoyl-ACP:malonyl-[acyl-carrier-protein] C-acyltransferase (decarboxylating), EC 2.3.1.0
   Malonyl-acyl-carrierprotein- + 8-methyl-nonanoyl-ACP => CO2 + ACP + 10-methyl-3-oxo-undecanoyl-ACP  (cytosol)
   Genes: (1606__SBML_DOTASBML_DOT__peg_._1148 or 1606__SBML_DOTASBML_DOT__peg_._485) and 1606__SBML_DOTASBML_DOT__peg_._1144

258. Undecaprenyl-diphospho-N-acetylmuramoyl-(N-acetylglucosamine)-, EC 6.3.1.2
   ATP + NH3 + Undecaprenyl-diphospho-N-acetylmuramoyl--N-acetylglucosamine-L-ala-D-glu-meso-2-6-diaminopimeloyl-D-ala-D-ala => ADP + Phosphate + H+ + Undecaprenyl-diphospho-N-acetylmuramoyl-(N-acetylglucosamine)-L-alanyl-D-glutaminyl-meso-2,6-diaminopimeloyl-D-alanyl-D-alanine  (cytosol)
   Genes: 1606__SBML_DOTASBML_DOT__peg_._606

259. adenylate kinase (Inorganic triphosphate)
   AMP + Triphosphate <=> ADP + PPi  (cytosol)
   Genes: 1606__SBML_DOTASBML_DOT__peg_._1267

260. rxn04133
   H2O + 5-Hydroxyisourate => CO2 + H+ + Allantoin  (cytosol)

261. hydrogen peroxide reductase (thioredoxin), EC 1.11.1.-
   H2O2 + trdrd => 2 H2O + trdox  (cytosol)
   Genes: Thioredoxin

262. trans-Octodec-2-enoyl-ACP:NAD+ oxidoreductase (A-specific), EC 1.3.1.0
   NADH + H+ + trans-Octodec-2-enoyl-ACP => NAD + Octodecanoyl-ACP  (cytosol)
   Genes: 1606__SBML_DOTASBML_DOT__peg_._1138

263. rxn06759, EC 2.4.99.8
   CMP-N-acetylneuraminate + GM1 <=> CMP + H+ + GD1b  (cytosol)
   Genes: 1606__SBML_DOTASBML_DOT__peg_._111

264. CDP-diacylglycerol synthetase (n-C14:0), EC 2.7.7.41
   CTP + 1,2-ditetradecanoyl-sn-glycerol 3-phosphate <=> PPi + H+ + CDP-1,2-ditetradecanoylglycerol  (cytosol)
   Genes: 1606__SBML_DOTASBML_DOT__peg_._569

265. 2-dehydropantoate formaldehyde-lyase (3-methyl-2-oxobutanoate-forming), EC 2.1.2.11, 4.1.2.12
   2-Dehydropantoate <=> Formaldehyde + 3-Methyl-2-oxobutanoate  (cytosol)
   Genes: 1606__SBML_DOTASBML_DOT__peg_._160

266. CDP-glycerol:poly(glycerophosphate) glycerophosphotransferase, EC 2.7.8.12
   45 CDPglycerol + N-Acetyl-beta-D-mannosaminyl-1,4-N-acetyl-D- glucosaminyldiphosphoundecaprenol => 45 CMP + 45 H+ + Prenol-45n teichoic acid  (cytosol)

267. D-alanine-poly(phosphoribitol) ligase, EC 6.1.1.13
   45 ATP + 45 D-Alanine + Prenol-45n teichoic acid => 45 PPi + 45 AMP + 90 H+ + Prenol-45n teichoic acid-alanine substituted  (cytosol)
   Genes: 1606__SBML_DOTASBML_DOT__peg_._620 and 1606__SBML_DOTASBML_DOT__peg_._622 and 1606__SBML_DOTASBML_DOT__peg_._623

268. Poly(glycerol-phosphate) alpha-glucosyltransferase, EC 2.4.1.52
   45 UDP-glucose + Prenol-45n teichoic acid => 45 UDP + Prenol-45n teichoic acid-glucose substituted  (cytosol)

269. Adenosine 3',5'-bisphosphate 3'-phosphohydrolase, EC 3.1.3.7
   H2O + Adenosine 3-5-bisphosphate => Phosphate + AMP  (cytosol)

270. phospho-L-threonine phosphatase (periplasmic)
   H2O + L-Threonine phosphate => Phosphate + L-Threonine  (cytosol)

271. Squalene epoxidase, endoplasmic reticular (NAD)
   H2O + NAD + Squalene 2,3-oxide => NADH + O2 + H+ + Supraene  (cytosol)

272. cob(II)yrinic acid a,c-diamide reductase
   NAD + H+ + 2 Cob(I)yrinate diamide => NADH + 2 Cob(II)yrinate diamide  (cytosol)

273. trans-hexaprenyltranstransferase, EC 2.5.1.-, 2.5.1.30
   Isopentenyldiphosphate + all-trans-Hexaprenyl diphosphate => PPi + H+ + all-trans-Heptaprenyl diphosphate  (cytosol)

274. rxn12008, EC 2.5.1.-
   Isopentenyldiphosphate + all-trans-Heptaprenyl diphosphate => PPi + H+ + Farnesylfarnesylgeraniol  (cytosol)

275. 2-octaprenyl-6-methoxyphenol hydroxylase
   O2 + 2-Octaprenyl-6-methoxyphenol => H2O + 2-Octaprenyl-6-methoxy-1,4-benzoquinone  (cytosol)

276. 2-octaprenylphenol hydroxylase
   O2 + 2 2-Octaprenylphenol => 2 2-Octaprenyl-6-hydroxyphenol  (cytosol)

277. TECA4S
   H2O + 30 UDP-glucose + 30 UDP-N-acetyl-D-galactosamine => 30 UDP + 30 H+ + 30 UMP + tcam  (cytosol)

278. biotin-carboxyl-carrier-protein:carbon-dioxide ligase (ADP-forming), EC 6.3.4.14
   ATP + H2CO3 + Holo-[carboxylase] <=> ADP + Phosphate + H+ + Carboxybiotin-carboxyl-carrier protein  (cytosol)
   Genes: 1606__SBML_DOTASBML_DOT__peg_._1141 and 1606__SBML_DOTASBML_DOT__peg_._1143 and 1606__SBML_DOTASBML_DOT__peg_._952

279. Acetyl-CoA:carbon-dioxide ligase (ADP-forming), EC 6.4.1.2
   Acetyl-CoA + Carboxybiotin-carboxyl-carrier protein => Malonyl-CoA + Holo-[carboxylase]  (cytosol)
   Genes: 1606__SBML_DOTASBML_DOT__peg_._1139 and 1606__SBML_DOTASBML_DOT__peg_._1140

280. L-Lactate dehydrogenase (menaquinone), EC 1.1.2.3
   L-Lactate + Menaquinone 8 => Pyruvate + Menaquinol 8  (cytosol)
   Genes: 1606__SBML_DOTASBML_DOT__peg_._1527

281. precorrin-6Y C5,15-methyltransferase (decarboxylating), EC 2.1.1.132
   CO2 + 2 S-Adenosyl-homocysteine + H+ + Cobalt-precorrin 8 => 2 S-Adenosyl-L-methionine + Cobalt-precorrin 6B  (cytosol)

282. S-adenosylmethione:2-demethylmenaquinone methyltransferase
   S-Adenosyl-L-methionine + 2-Demethylmenaquinone 8 => S-Adenosyl-homocysteine + H+ + Menaquinone 8  (cytosol)

283. precorrin-5 C1-methyltransferase, EC 2.1.1.-
   S-Adenosyl-homocysteine + H+ + Acetaldehyde + Cobalt-precorrin 6 => H2O + S-Adenosyl-L-methionine + Cobalt-precorrin 5  (cytosol)

284. Cobalt-precorrin-2 C(20)-methyltransferase, EC 2.1.1.151
   S-Adenosyl-homocysteine + Cobalt-precorrin 3 => S-Adenosyl-L-methionine + 2 H+ + Cobalt-precorrin 2  (cytosol)

285. S-adenosylmethione:2-demthylmenaquinone methyltransferase (menaquinone 7)
   S-Adenosyl-homocysteine + H+ + Menaquinone 7 => S-Adenosyl-L-methionine + 2dmmq7  (cytosol)

286. 1,4-dihydroxy-2-naphthoate octaprenyltransferase
   NADH + CO2 + PPi + H+ + 2dmmq7 => NAD + 1-4-Dihydroxy-2-naphthoate + all-trans-Heptaprenyl diphosphate  (cytosol)